Pathway: Microbial metabolism in diverse environments - Microbacterium pratiae 2P06AB
KEGG pathway mpra01120
Organism: Microbacterium pratiae 2P06AB
Projected from a reference pathway through KEGG orthologs, so not all of it need apply to this organism.
Only part of this genome's gene assignments is listed here.
Class: Pathway map

## Pentose phosphate pathway, oxidative phase, glucose-6P => ribulose-5P (module M00006, partly present)
1. beta-D-Glucose 6-phosphate <=> D-Glucono-1,5-lactone 6-phosphate. Reaction R02736 or R10907.
2. D-Glucono-1,5-lactone 6-phosphate <=> 6-Phospho-D-gluconate. Reaction R02035.
3. 6-Phospho-D-gluconate <=> D-Ribulose 5-phosphate. 6-Phospho-D-gluconate + NADP+ <=> D-Ribulose 5-phosphate + CO2 + NADPH + H+ (R01528, EC 1.1.1.44). Catalysed by 6-phosphogluconate dehydrogenase: gndA (AA0Y20_12310). Alternatively: 6-Phospho-D-gluconate + NAD+ <=> D-Ribulose 5-phosphate + CO2 + NADH + H+ (R10221, EC 1.1.1.343). Catalysed by 6-phosphogluconate dehydrogenase: gndA.

## Further reactions
Acetaldehyde <=> Acetyl-CoA. Acetaldehyde + CoA + NAD+ <=> Acetyl-CoA + NADH + H+ (R00228, EC 1.2.1.10). Catalysed by acetaldehyde dehydrogenase / alcohol dehydrogenase: adhE (AA0Y20_08525).
Succinate <=> Succinyl-CoA. ATP + Succinate + CoA <=> ADP + Orthophosphate + Succinyl-CoA (R00405, EC 6.2.1.5). Catalysed by succinyl-CoA synthetase alpha subunit: sucD (AA0Y20_15840); succinyl-CoA synthetase beta subunit: sucC (AA0Y20_15845).
Pyruvate <=> Phosphoenolpyruvate. ATP + Pyruvate <=> ADP + Phosphoenolpyruvate (R00200, EC 2.7.1.40). Catalysed by pyruvate kinase: pyk (AA0Y20_11330).
Pyruvate <=> Acetyl-CoA. Pyruvate + CoA + NAD+ <=> Acetyl-CoA + CO2 + NADH + H+ (R00209, EC 1.2.1.104). Catalysed by dihydrolipoyl dehydrogenase: lpdA (AA0Y20_08570), lpdA (AA0Y20_09335).
2-Oxoglutarate <=> Succinyl-CoA. 2-Oxoglutarate + CoA + NAD+ <=> Succinyl-CoA + CO2 + NADH + H+ (R08549, EC 1.2.1.105). Catalysed by dihydrolipoyl dehydrogenase: lpdA.
L-Glutamate <=> L-Glutamyl-tRNA(Glu). tRNA(Glu) + L-Glutamate + ATP <=> L-Glutamyl-tRNA(Glu) + Diphosphate + AMP (R05578, EC 6.1.1.17). Catalysed by glutamyl-tRNA synthetase: gltX (AA0Y20_10150).
Ethanol <=> Acetaldehyde. Ethanol + NAD+ <=> Acetaldehyde + NADH + H+ (R00754, EC 1.1.1.1). Catalysed by acetaldehyde dehydrogenase / alcohol dehydrogenase: adhE.
D-Glucose 1-phosphate <=> alpha-D-Glucose 6-phosphate (R00959, EC 5.4.2.2). Catalysed by phosphoglucomutase: pgm (AA0Y20_05890).
Butanal <=> Butanoyl-CoA. Butanal + CoA + NAD+ <=> Butanoyl-CoA + NADH + H+ (R01172, EC 1.2.1.10). Catalysed by acetaldehyde dehydrogenase / alcohol dehydrogenase: adhE.
LL-2,6-Diaminoheptanedioate <=> meso-2,6-Diaminoheptanedioate (R02735, EC 5.1.1.7). Catalysed by diaminopimelate epimerase: dapF (AA0Y20_08085).
2,3,4,5-Tetrahydrodipicolinate <=> (2S,4S)-4-Hydroxy-2,3,4,5-tetrahydrodipicolinate. 2,3,4,5-Tetrahydrodipicolinate + NAD+ + H2O <=> (2S,4S)-4-Hydroxy-2,3,4,5-tetrahydrodipicolinate + NADH + H+ (R04198, EC 1.17.1.8). Catalysed by 4-hydroxy-tetrahydrodipicolinate reductase: dapB (AA0Y20_07960).
2,3,4,5-Tetrahydrodipicolinate <=> (2S,4S)-4-Hydroxy-2,3,4,5-tetrahydrodipicolinate. 2,3,4,5-Tetrahydrodipicolinate + NADP+ + H2O <=> (2S,4S)-4-Hydroxy-2,3,4,5-tetrahydrodipicolinate + NADPH + H+ (R04199, EC 1.17.1.8). Catalysed by 4-hydroxy-tetrahydrodipicolinate reductase: dapB.
2,3,4,5-Tetrahydrodipicolinate <=> N-Succinyl-2-L-amino-6-oxoheptanedioate. Succinyl-CoA + 2,3,4,5-Tetrahydrodipicolinate + H2O <=> CoA + N-Succinyl-2-L-amino-6-oxoheptanedioate (R04365, EC 2.3.1.117). Catalysed by 2,3,4,5-tetrahydropyridine-2,6-dicarboxylate N-succinyltransferase: dapD (AA0Y20_11630).
trans-3-Chloro-2-propene-1-ol <=> trans-3-Chloroallyl aldehyde. trans-3-Chloro-2-propene-1-ol + NAD+ <=> trans-3-Chloroallyl aldehyde + NADH + H+ (R05233, EC 1.1.1.1). Catalysed by acetaldehyde dehydrogenase / alcohol dehydrogenase: adhE.
cis-3-Chloro-2-propene-1-ol <=> cis-3-Chloroallyl aldehyde. cis-3-Chloro-2-propene-1-ol + NAD+ <=> cis-3-Chloroallyl aldehyde + NADH + H+ (R05234, EC 1.1.1.1). Catalysed by acetaldehyde dehydrogenase / alcohol dehydrogenase: adhE.
1-Hydroxymethylnaphthalene <=> 1-Naphthaldehyde. 1-Hydroxymethylnaphthalene + NAD+ <=> 1-Naphthaldehyde + NADH + H+ (R06917, EC 1.1.1.1). Catalysed by acetaldehyde dehydrogenase / alcohol dehydrogenase: adhE.
(2-Naphthyl)methanol <=> 2-Naphthaldehyde. (2-Naphthyl)methanol + NAD+ <=> 2-Naphthaldehyde + NADH + H+ (R06927, EC 1.1.1.1). Catalysed by acetaldehyde dehydrogenase / alcohol dehydrogenase: adhE.

## Other genes on the map
prpB (AA0Y20_05185): methylisocitrate lyase [K03417; EC 4.1.3.30]
